# Cardiolipin Biosynthesis CL(i-12:0/22:0/23:0/25:0) (SMP0253324)

Organism: Homo sapiens
Category: Metabolite Pathway / Metabolic

## Reactions among these elements
1. Dihydroxyacetone phosphate + NADH => Glycerol 3-phosphate + NAD; catalyst: Glycerol-3-phosphate dehydrogenase [NAD(+)], cytoplasmic (GPD1)
2. Isododecanoyl-CoA + Glycerol 3-phosphate => Coenzyme A + LysoPA(i-12:0/0:0); catalyst: Glycerol-3-phosphate acyltransferase (GPAM)

## Proteins
Glycerol-3-phosphate dehydrogenase [NAD(+)], cytoplasmic (GPD1, P21695); 1-Acyl-sn-glycerol-3-phosphate acyltransferase epsilon (AGPAT5, Q9NUQ2); Phosphatidate cytidylyltransferase 2 (CDS2, O95674); CDP-diacylglycerol--glycerol-3-phosphate 3-phosphatidyltransferase, mitochondrial (PGS1, Q32NB8); Phosphatidylglycerophosphatase and protein-tyrosine phosphatase 1 (PTPMT1, Q8WUK0); Cardiolipin synthase (CRLS1, Q9UJA2); Glycerol-3-phosphate acyltransferase

## Genes in the diagram
GPAM

## Metabolites
Coenzyme A; Cytidine monophosphate; Cytidine triphosphate; Dihydroxyacetone phosphate; Docosanoyl-CoA; Glycerol 3-phosphate; Hydrogen Ion; Isododecanoyl-CoA; LysoPA(i-12:0/0:0); NAD; NADH; PG(16:0/16:0); Phosphate; Pyrophosphate; Water

## Description
Cardiolipin (CL) is an important component of the inner mitochondrial membrane where it constitutes about 20% of the total lipid composition. It is essential for the optimal function of numerous enzymes that are involved in mitochondrial energy metabolism (Wikipedia). Cardiolipin biosynthesis occurs mainly in the mitochondria, but there also exists an alternative synthesis route for CDP-diacylglycerol that takes place in the endoplasmic reticulum. This second route may supplement this pathway. All membrane-localized enzymes are coloured dark green in the image. First, dihydroxyacetone phosphate (or glycerone phosphate) from glycolysis is used by the cytosolic enzyme glycerol-3-phosphate dehydrogenase [NAD(+)] to synthesize sn-glycerol 3-phosphate. Second, the mitochondrial outer membrane enzyme glycerol-3-phosphate acyltransferase esterifies an acyl-group to the sn-1 position of sn-glycerol 3-phosphate to form 1-acyl-sn-glycerol 3-phosphate (lysophosphatidic acid or LPA). Third, the enzyme 1-acyl-sn-glycerol-3-phosphate acyltransferase converts LPA into phosphatidic acid (PA or 1,2-diacyl-sn-glycerol 3-phosphate) by esterifying an acyl-group to the sn-2 position of the glycerol backbone. PA is then transferred to the inner mitochondrial membrane to continue cardiolipin synthesis. Fourth, magnesium-dependent phosphatidate cytidylyltransferase catalyzes the conversion of PA into CDP-diacylglycerol. Fifth, CDP-diacylglycerol--glycerol-3-phosphate 3-phosphatidyltransferase synthesizes phosphatidylglycerophosphate (PGP). Sixth, phosphatidylglycerophosphatase and protein-tyrosine phosphatase dephosphorylates PGP to form phosphatidylglycerol (PG). Last, cardiolipin synthase catalyzes the synthesis of cardiolipin by transferring a phosphatidyl group from a second CDP-diacylglycerol to PG. It requires a divalent metal cation cofactor.

## References
PMID 16678169, PMID 21173190, PMID 22409430, PMID 18238778, PMID 16460752, PMID 24549054, PMID 7772607, PMID 14702039, PMID 17974005